Bacteroides_massiliensis_B846dnLKV334 (opencobra/cobratoolbox): Peptide metabolism
Organism: Phocaeicola massiliensis
18 reactions and 5 genes.

1. Hydrolysis of L-alanyl-L-aspartate (ALAASP1c)
   H2O + L-alanyl-L-aspartate <-> L-aspartate(1-) + L-alanine  (cytosol)
   Genes: (g.29559.CDS.1969 or g.29559.CDS.2411) or g.29559.CDS.3639 or (g.29559.CDS.832 or g.29559.CDS.1253)

2. Hydrolysis of L-alanyl-L-glutamine (ALAGLN1c)
   H2O + L-alanyl-L-glutamine <-> L-glutamine + L-alanine  (cytosol)
   Genes: (g.29559.CDS.2411 or g.29559.CDS.1969) or g.29559.CDS.3639 or (g.29559.CDS.1253 or g.29559.CDS.832)

3. Hydrolysis of L-alanyl-L-glutamate (ALAGLU1c)
   H2O + L-alanyl-L-glutamate <-> L-glutamate(1-) + L-alanine  (cytosol)
   Genes: (g.29559.CDS.2411 or g.29559.CDS.1969) or g.29559.CDS.3639 or (g.29559.CDS.832 or g.29559.CDS.1253)

4. Hydrolysis of L-alanylglycine (ALAGLY1c)
   H2O + L-alanylglycine <-> L-alanine + Glycine  (cytosol)
   Genes: (g.29559.CDS.1969 or g.29559.CDS.2411) or g.29559.CDS.3639 or (g.29559.CDS.1253 or g.29559.CDS.832)

5. Hydrolysis of L-alanyl-L-histidine (ALAHIS1c)
   H2O + L-alanyl-L-histidine <-> L-alanine + L-histidine  (cytosol)
   Genes: (g.29559.CDS.2411 or g.29559.CDS.1969) or g.29559.CDS.3639 or (g.29559.CDS.832 or g.29559.CDS.1253)

6. Hydrolysis of L-alanyl-L-leucine (ALALEU1c)
   H2O + L-alanyl-L-leucine <-> L-alanine + L-leucine  (cytosol)
   Genes: (g.29559.CDS.2411 or g.29559.CDS.1969) or g.29559.CDS.3639 or (g.29559.CDS.1253 or g.29559.CDS.832)

7. Hydrolysis of L-alanyl-L-threonine (ALATHR1c)
   H2O + L-alanyl-L-threonine <-> L-alanine + L-threonine  (cytosol)
   Genes: (g.29559.CDS.1969 or g.29559.CDS.2411) or g.29559.CDS.3639 or (g.29559.CDS.1253 or g.29559.CDS.832)

8. Hydrolysis of L-methionyl-L-alanine (METALA1c)
   H2O + L-methionyl-L-alanine <-> L-alanine + L-methionine  (cytosol)
   Genes: (g.29559.CDS.2411 or g.29559.CDS.1969) or g.29559.CDS.3639 or (g.29559.CDS.832 or g.29559.CDS.1253)

9. Hydrolysis of Glycyl-L-methionine (GLYMET1c)
   H2O + Glycyl-L-methionine <-> Glycine + L-methionine  (cytosol)
   Genes: (g.29559.CDS.1969 or g.29559.CDS.2411) or g.29559.CDS.3639 or (g.29559.CDS.832 or g.29559.CDS.1253)

10. Hydrolysis of Glycyl-L-asparagine (GLYASN1c)
   H2O + Glycyl-L-asparagine <-> Glycine + L-asparagine  (cytosol)
   Genes: (g.29559.CDS.1969 or g.29559.CDS.2411) or g.29559.CDS.3639 or (g.29559.CDS.1253 or g.29559.CDS.832)

11. Hydrolysis of Glycyl-L-aspartate (GLYASP1c)
   H2O + Glycyl-L-aspartate <-> L-aspartate(1-) + Glycine  (cytosol)
   Genes: (g.29559.CDS.2411 or g.29559.CDS.1969) or g.29559.CDS.3639 or (g.29559.CDS.1253 or g.29559.CDS.832)

12. Hydrolysis of Glycyl-L-glutamine (GLYGLN1c)
   H2O + Glycyl-L-glutamine <-> L-glutamine + Glycine  (cytosol)
   Genes: (g.29559.CDS.2411 or g.29559.CDS.1969) or g.29559.CDS.3639 or (g.29559.CDS.832 or g.29559.CDS.1253)

13. Hydrolysis of Glycyl-L-glutamate (GLYGLU1c)
   H2O + Glycyl-L-glutamate <-> L-glutamate(1-) + Glycine  (cytosol)
   Genes: (g.29559.CDS.2411 or g.29559.CDS.1969) or g.29559.CDS.3639 or (g.29559.CDS.1253 or g.29559.CDS.832)

14. hydrolysis of Glycylleucine in the small intestine for cellular uptake (GLYLEUHYDROc), EC 3.4.11.2
   H2O + Glycylleucine <-> Glycine + L-leucine  (cytosol)
   Genes: (g.29559.CDS.1969 or g.29559.CDS.2411) or g.29559.CDS.3639 or (g.29559.CDS.832 or g.29559.CDS.1253)

15. hydrolysis of glycylphenylalanine (GLYPHEHYc), EC 3.4.11.2, 3.4.13
   H2O + Glycylphenylalanine <-> Glycine + L-phenylalanine  (cytosol)
   Genes: (g.29559.CDS.2411 or g.29559.CDS.1969) or g.29559.CDS.3639 or (g.29559.CDS.832 or g.29559.CDS.1253)

16. hydrolysis of Prolylglycine in the small intestine for cellular uptake (GLYPROPRO1c), EC 3.4.13.18
   H2O + Glycylproline <-> Glycine + L-proline  (cytosol)
   Genes: (g.29559.CDS.1969 or g.29559.CDS.2411) or g.29559.CDS.3639 or (g.29559.CDS.1253 or g.29559.CDS.832)

17. Hydrolysis of Glycyl-L-tyrosine (GLYTYR1c)
   H2O + Glycyl-L-tyrosine <-> Glycine + L-tyrosine  (cytosol)
   Genes: (g.29559.CDS.1969 or g.29559.CDS.2411) or g.29559.CDS.3639 or (g.29559.CDS.832 or g.29559.CDS.1253)

18. Gly-Cys aminopeptidase (AMPTASEGC)
   H2O + Gly-Cys -> Glycine + L-cysteine  (cytosol)
   Genes: (g.29559.CDS.2411 or g.29559.CDS.1969) or g.29559.CDS.3639 or (g.29559.CDS.832 or g.29559.CDS.1253)

Genes: g.29559.CDS.1969, g.29559.CDS.2411, g.29559.CDS.3639, g.29559.CDS.832, g.29559.CDS.1253